One subsystem of SRR9206405.asm1 (Gibbons-Lab/2021_microbiome_course_data), a genome-scale metabolic model of an organism or community that the file does not name: 15 reactions and 16 genes.
The model file names no subsystems; reactions are grouped by the subsystem or pathway that their identifiers have in BiGG, VMH, KEGG or MetaCyc, so a group may be only a fragment of its pathway.

reaction | equation | compartment | EC | gene rule | PMID
FRD | FADH2 + Fumarate -> FAD + Succinate | cytosol | 1.3.5.1 | k141_8_34 | -
Succinyl-CoA synthetase (ADP-forming) | ATP + CoA + Succinate <-> ADP + Phosphate + Succinyl-CoA | cytosol | 6.2.1.5 | k141_8_64 | -
Fumarate reductase | Fumarate + Menaquinol 8 -> Menaquinone 8 + Succinate | cytosol | - | k141_39_26 or k141_8_34 | -
Fumarate reductase | 2-Demethylmenaquinol 8 + Fumarate -> 2-Demethylmenaquinone 8 + Succinate | cytosol | 1.3.99.1 | k141_39_26 or k141_8_34 | -
Fumarase | Fumarate + H2O <-> L-Malate | cytosol | 4.2.1.2 | k141_45_177 or k141_55_14 | -
Malate dehydrogenase | L-Malate + NAD+ <-> H+ + NADH + Oxaloacetate | cytosol | 1.1.1.299, 1.1.1.37 | k141_77_137 | -
Citrate synthase | Acetyl-CoA + H2O + Oxaloacetate -> Citrate + CoA + H+ | cytosol | 2.3.3.1, 2.3.3.16, 2.3.3.3 | k141_14_65 | -
Aconitate hydratase | Citrate <-> Isocitrate | cytosol | 4.2.1.3 | k141_14_63 or (k141_75_3 and k141_75_4) | -
Aconitase (half-reaction B, Isocitrate hydro-lyase) | Cis-Aconitate + H2O <-> Isocitrate | cytosol | 4.2.1.3 | k141_14_63 | -
Isocitrate dehydrogenase (NADP) | Isocitrate + NADP+ <-> 2-Oxoglutarate + CO2 + NADPH | cytosol | 1.1.1.42 | k141_14_64 | -
2-Oxogluterate dehydrogenase | 2-Oxoglutarate + CoA + NAD+ -> CO2 + NADH + Succinyl-CoA | cytosol | 1.2.1.52, 1.2.4.2, 1.8.1.4, 2.3.1.61 | k141_33_35 or k141_8_36 | -
MNXR84838 | 2-Oxoglutarate + CoA + 2 Oxidized ferredoxin -> CO2 + 2 Reduced ferredoxin + H+ + Succinyl-CoA | cytosol | - | k141_54_221 and k141_54_222 | -
2 oxoglutarate decarboxylase | 2-Oxoglutarate + H+ -> CO2 + Succinic semialdehyde | cytosol | 4.1.1.71 | k141_6_8 | -
Aconitase (half-reaction A, Citrate hydro-lyase) | Citrate <-> Cis-Aconitate + H2O | cytosol | 4.2.1.3 | k141_14_63 | -
Succinate dehydrogenase | FADH2 + Fumarate -> FAD + Succinate | cytosol | 1.3.5.1 | k141_39_26 or k141_8_34 | -

Subsystem: Citric Acid Cycle